Glycolate and Glyoxylate Degradation (SMP0402556)

Organism: Chlamydia trachomatis L2b/UCH-1/proctitis
Category: Metabolite Pathway / Metabolic
Propagated by homology from SMP0000847

Summary
Glycolic acid is introduced into the cytoplasm through either a glycolate / lactate:H+ symporter or a acetate / glycolate transporter. Once inside, glycolic acid reacts with an oxidized electron-transfer flavoprotein through a glycolate oxidase resulting in a reduced acceptor and glyoxylic acid. Glyoxylic acid can also be obtained from the introduction of glyoxylic acid. It can also be obtained from the metabolism of (S)-allantoin. S-allantoin is introduced into the cytoplasm through a purine and pyrimidine transporter(allantoin specific). Once inside, the compound reacts with water through a allantoinase resulting in hydrogen ion and allantoic acid. Allantoic acid then reacts with water and hydrogen ion through a allantoate amidohydrolase resulting in a carbon dioxide, ammonium and S-ureidoglycine. The latter compound reacts with water through a S-ureidoglycine aminohydrolase resulting in ammonium and S-ureidoglycolic acid which in turn reacts with a Ureidoglycolate lyase resulting in urea and glyoxylic acid. Glyoxylic acid can either be metabolized into L-malic acid by a reaction with acetyl-CoA and Water through a malate synthase G which also releases hydrogen ion and Coenzyme A. L-malic acid is then incorporated into the TCA cycle. Glyoxylic acid can also be metabolized by glyoxylate carboligase, releasing a carbon dioxide and tartronate semialdehyde. The latter compound is then reduced by an NADH driven tartronate semialdehyde reductase 2 resulting in glyceric acid. Glyceric acid is phosphorylated by a glycerate kinase 2 resulting in a 3-phosphoglyceric acid. This compound is then integrated into various other pathways: cysteine biosynthesis, serine biosynthesis and glycolysis and pyruvate dehydrogenase.